Vancomycin resistance - Xanthomonas oryzae pv. oryzae MAFF 311018
KEGG pathway xom01502
Organism: Xanthomonas oryzae pv. oryzae MAFF 311018 (Prokaryotes > Bacteria > other Gammaproteobacteria > Xanthomonas)
Genes are placed on KEGG's reference pathway by orthology. The organism may not use every step.
Class: Human Diseases > Drug resistance: antimicrobial

Vancomycin (VCM) is a glycopeptide antibiotic agent that inhibits the synthesis of peptidolgycan in the production of bacterial cell walls. It is active in most Gram-positive bacteria and acts by binding to the D-Ala-D-Ala C-terminus of pentapeptide, thus blocking the addition of subunits to the peptidoglycan backbone. The resistance to VCM was first described among enterococci in the late 1980s in Europe. Subsequently, vancomycin-resistant enteococci (VRE) have been observed in many countries. The genes encoding resistance are carried on plasmids that can tranfer themselves from cell to cell and on tranponsons that can jump from plamids to the chromosome. Up to now, at least six resistance operon types are characterized, namely VanA, VanB, VanC, VanD, VanE and VanG. The VanA and VanB operons are detected on plasmids or in the chromosome, whereas the rest are found in the chromosome. In addition, Streptomyces, which is non-pathogenic, non-glycopeptide-producing actinomycete, also shows high-level resistance to VCM. In Streptomyces, novel genes (vanK and vanJ) are characterized with no counterparts found in the resistance clusters of pathogenic bacteria. The expression of vancomycin resistance pathway is induced by the VanS-VanR two component system, and D-Ala-D-Lac or D-Ala-D-Ser dipsipeptides are formed in place of D-Ala-D-Ala dipeptide. Thus, VCM cannot bind to pentadepsipeptide[D-Lac] or pentadepsipeptide[D-Ser]. The D-Ala-D-Lac variation shows high levels of resistance to VCM, especially in VanA type, wheras the D-Ala-D-Ser variation shows low levels of resistance. The modified pepidoglycan can interact with cross-linking enzymes (PBPs), thus cell wall is successfully formed.

## Genes
- XOO3875: D-alanyl-D-alanine dipeptidase [K08641; EC 3.4.13.22]
- XOO0324: D-alanine-D-alanine ligase A [K01921; EC 6.3.2.4]
- XOO3602: D-alanine-D-alanine ligase B [K01921; EC 6.3.2.4]
- XOO0631: alanine racemase [K01775; EC 5.1.1.1]
- XOO3607: UDP-N-acetylmuramoylalanyl-D-glutamyl-2,6-diaminopimelate-D-alanyl-D-alanyl ligase [K01929; EC 6.3.2.10]
- XOO3606: phospho-N-acetylmuramoyl-pentapeptide-transferase [K01000; EC 2.7.8.13]
- XOO3604: UDP-N-acetylglucosamine-N-acetylmuramyl-(pentapeptide) pyrophosphoryl-undecaprenol [K02563; EC 2.4.1.227]
- XOO3329: conserved hypothetical protein [K07260; EC 3.4.17.14]
